Gut microbiome atlas model msp_0019: D-Glutamine and D-glutamate metabolism
Organism: Bacteroides faecis (metagenomic species pangenome msp_0019)
4 reactions.
The model file names no subsystems; reactions are grouped by the subsystem or pathway that their identifiers have in BiGG, VMH, KEGG or MetaCyc, so a group may be only a fragment of its pathway.

1. L-Glutamate racemase, EC 5.1.1.3
   L-Glutamate ⇌ D-Glutamate  (cytosol)

2. UDP-N-acetylmuramoyl-L-alanine:D-glutamate ligase(ADP-forming), EC 6.3.2.9
   ATP + D-Glutamate + UDP-N-acetylmuramoyl-L-alanine → ADP + Phosphate + H+ + UDP-N-acetylmuramoyl-L-alanyl-D-glutamate  (cytosol)

3. D-Glutamine amidohydrolase, EC 3.5.1.2, 3.5.1.35, 3.5.1.38
   H2O + D-Glutamine → NH3 + D-Glutamate  (cytosol)

4. UDP-N-acetylmuramate:L-alanine ligase (ADP-forming), EC 6.3.2.8
   ATP + L-Alanine + UDP-MurNAc → ADP + Phosphate + H+ + UDP-N-acetylmuramoyl-L-alanine  (cytosol)